Metabolic pathways - Streptomyces aquilus (part 3 of 10)
KEGG pathway saqu01100
Organism: Streptomyces aquilus (Prokaryotes > Bacteria > Actinomycetota > Streptomyces)
Genes are placed on KEGG's reference pathway by orthology. The organism may not use every step.

[Assimilatory sulfate reduction, sulfate => H2S (module M00176, complete in this genome)]
4) Sulfite <=> Hydrogen sulfide. Hydrogen sulfide + 3 NADP+ + 3 H2O <=> Sulfite + 3 NADPH + 3 H+ (R00858, EC 1.8.1.2). Catalysed by sulfite reductase (NADPH) flavoprotein alpha-component: EJC51_35595. Alternatively: Hydrogen sulfide + 6 Oxidized ferredoxin + 3 H2O <=> Sulfite + 6 Reduced ferredoxin + 6 H+ (R00859, EC 1.8.7.1). Catalysed by sulfite reductase (ferredoxin): EJC51_36650.

[GABA (gamma-Aminobutyrate) shunt (module M00027, complete in this genome)]
1) L-Glutamate <=> 4-Aminobutanoate. L-Glutamate <=> 4-Aminobutanoate + CO2 (R00261, EC 4.1.1.15). Catalysed by glutamate decarboxylase: EJC51_27270.
2) 4-Aminobutanoate <=> Succinate semialdehyde. 4-Aminobutanoate + 2-Oxoglutarate <=> Succinate semialdehyde + L-Glutamate (R01648, EC 2.6.1.19). Catalysed by 4-aminobutyrate aminotransferase: EJC51_37660; 4-aminobutyrate aminotransferase / (S)-3-amino-2-methylpropionate transaminase / 5-aminovalerate transaminase: gabT (EJC51_34525).
3) Succinate semialdehyde <=> Succinate. Succinate semialdehyde + NAD+ + H2O <=> Succinate + NADH + H+ (R00713, EC 1.2.1.16). Catalysed by succinate-semialdehyde dehydrogenase / glutarate-semialdehyde dehydrogenase: EJC51_08460, EJC51_29615, EJC51_45355. Alternatively: Succinate semialdehyde + NADP+ + H2O <=> Succinate + NADPH + H+ (R00714, EC 1.2.1.16, 1.2.1.79). Catalysed by succinate-semialdehyde dehydrogenase / glutarate-semialdehyde dehydrogenase: EJC51_08460, EJC51_29615, EJC51_45355.

[Methionine degradation (module M00035, complete in this genome)]
1) L-Methionine <=> S-Adenosyl-L-methionine. Orthophosphate + Diphosphate + S-Adenosyl-L-methionine <=> ATP + L-Methionine + H2O (R00177, EC 2.5.1.6). Catalysed by S-adenosylmethionine synthetase: EJC51_09935.
2) S-Adenosyl-L-methionine <=> S-Adenosyl-L-homocysteine. S-Adenosyl-L-methionine + DNA cytosine <=> S-Adenosyl-L-homocysteine + 5-Methylcytosine in DNA (R04858, EC 2.1.1.37). Catalysed by DNA (cytosine-5)-methyltransferase 1: EJC51_18525, EJC51_19640, EJC51_19645, EJC51_32725.
3) S-Adenosyl-L-homocysteine <=> L-Homocysteine. S-Adenosyl-L-homocysteine + H2O <=> Adenosine + L-Homocysteine (R00192, EC 3.13.2.1). Catalysed by adenosylhomocysteinase: EJC51_20660.
4) L-Serine + L-Homocysteine <=> L-Cystathionine. L-Serine + L-Homocysteine <=> L-Cystathionine + H2O (R01290, EC 4.2.1.22). Catalysed by cystathionine beta-synthase: EJC51_21030, EJC51_46685.

[Adenine ribonucleotide biosynthesis, IMP => ADP,ATP (module M00049, complete in this genome)]
1) IMP <=> N6-(1,2-Dicarboxyethyl)-AMP. GTP + IMP + L-Aspartate <=> GDP + Orthophosphate + N6-(1,2-Dicarboxyethyl)-AMP (R01135, EC 6.3.4.4). Catalysed by adenylosuccinate synthase: EJC51_26545.
2) N6-(1,2-Dicarboxyethyl)-AMP <=> AMP. N6-(1,2-Dicarboxyethyl)-AMP <=> Fumarate + AMP (R01083, EC 4.3.2.2). Catalysed by adenylosuccinate lyase: EJC51_08750.
3) AMP <=> ADP. ATP + AMP <=> 2 ADP (R00127, EC 2.7.4.3). Catalysed by adenylate kinase: EJC51_29210.
4) ADP <=> ATP. ATP + NDP <=> ADP + Nucleoside triphosphate (R00331, EC 2.7.4.6). Catalysed by nucleoside-diphosphate kinase: EJC51_17215.

[UDP-Glc biosynthesis, Glc => UDP-Glc (module M00549, complete in this genome)]
1) alpha-D-Glucose <=> alpha-D-Glucose 6-phosphate. Reaction R01786 (EJC51_07655, EJC51_14275, EJC51_22885, EJC51_37560), as in step 1 of module M00001. Alternatively: Reaction R02189 (EJC51_31265), as in step 1 of module M00001.
2) alpha-D-Glucose 6-phosphate <=> D-Glucose 1-phosphate. D-Glucose 1-phosphate <=> alpha-D-Glucose 6-phosphate (R00959, EC 5.4.2.2). Catalysed by phosphoglucomutase: EJC51_04285.
3) D-Glucose 1-phosphate <=> UDP-glucose. UTP + D-Glucose 1-phosphate <=> Diphosphate + UDP-glucose (R00289, EC 2.7.7.9). Catalysed by UTP--glucose-1-phosphate uridylyltransferase: galU (EJC51_21650).

[Glycine cleavage system (module M00621, complete in this genome)]
1) Glycine + Lipoylprotein <=> [Protein]-S8-aminomethyldihydrolipoyllysine + CO2 (R03425, EC 1.4.4.2). Catalysed by glycine cleavage system P protein (glycine dehydrogenase): gcvP (EJC51_09400).
2) [Protein]-S8-aminomethyldihydrolipoyllysine + Tetrahydrofolate <=> Dihydrolipoylprotein + 5,10-Methylenetetrahydrofolate + Ammonia (R04125, EC 2.1.2.10). Catalysed by glycine cleavage system T protein (aminomethyltransferase): gcvT (EJC51_33500), EJC51_43255.
3) Dihydrolipoylprotein <=> Lipoylprotein. Dihydrolipoylprotein + NAD+ <=> Lipoylprotein + NADH + H+ (R03815, EC 1.8.1.4). Catalysed by dihydrolipoyl dehydrogenase: lpdA.
4) From the substrate of step 2: Glycine + Tetrahydrofolate <=> Ammonia + 5,10-Methylenetetrahydrofolate. Glycine + Tetrahydrofolate + NAD+ <=> 5,10-Methylenetetrahydrofolate + Ammonia + CO2 + NADH + H+ (R01221, EC 1.4.1.27). Catalysed by glycine cleavage system P protein (glycine dehydrogenase): gcvP; dihydrolipoyl dehydrogenase: lpdA; glycine cleavage system T protein (aminomethyltransferase): gcvT, EJC51_43255; glycine cleavage system H protein: gcvH (EJC51_33495).

[Galactose degradation, Leloir pathway, galactose => alpha-D-glucose-1P (module M00632, complete in this genome)]
1) D-Galactose <=> alpha-D-Galactose (R10619, EC 5.1.3.3). Catalysed by aldose 1-epimerase: EJC51_15840, EJC51_15980, EJC51_26360.
2) alpha-D-Galactose <=> alpha-D-Galactose 1-phosphate. ATP + alpha-D-Galactose <=> ADP + alpha-D-Galactose 1-phosphate (R01092, EC 2.7.1.6). Catalysed by galactokinase: galK (EJC51_21390).
3) alpha-D-Galactose 1-phosphate + UDP-glucose <=> UDP-alpha-D-galactose + D-Glucose 1-phosphate. UDP-glucose + alpha-D-Galactose 1-phosphate <=> D-Glucose 1-phosphate + UDP-alpha-D-galactose (R00955, EC 2.7.7.12). Catalysed by UDPglucose--hexose-1-phosphate uridylyltransferase: galT (EJC51_21400).
4) UDP-alpha-D-galactose <=> UDP-glucose. UDP-glucose <=> UDP-alpha-D-galactose (R00291, EC 5.1.3.2). Catalysed by UDP-glucose 4-epimerase: galE (EJC51_20410), galE (EJC51_21395), EJC51_27715, galE (EJC51_39430), galE (EJC51_39720).

[Leucine biosynthesis, 2-oxoisovalerate => 2-oxoisocaproate (module M00432, complete in this genome)]
1) 3-Methyl-2-oxobutanoic acid + Acetyl-CoA <=> alpha-Isopropylmalate. alpha-Isopropylmalate + CoA <=> Acetyl-CoA + 3-Methyl-2-oxobutanoic acid + H2O (R01213, EC 2.3.3.13). Catalysed by 2-isopropylmalate synthase: leuA (EJC51_16615), EJC51_33865.
2) alpha-Isopropylmalate => (2R,3S)-3-Isopropylmalate. alpha-Isopropylmalate <=> 2-Isopropylmaleate + H2O (R03968, EC 4.2.1.33). Catalysed by 3-isopropylmalate/(R)-2-methylmalate dehydratase large subunit: leuC (EJC51_34020); 3-isopropylmalate/(R)-2-methylmalate dehydratase small subunit: leuD (EJC51_34025). Then: (2R,3S)-3-Isopropylmalate <=> 2-Isopropylmaleate + H2O (R04001, EC 4.2.1.33). Catalysed by 3-isopropylmalate/(R)-2-methylmalate dehydratase large subunit: leuC; 3-isopropylmalate/(R)-2-methylmalate dehydratase small subunit: leuD.
3) (2R,3S)-3-Isopropylmalate <=> 4-Methyl-2-oxopentanoate. (2R,3S)-3-Isopropylmalate + NAD+ <=> (2S)-2-Isopropyl-3-oxosuccinate + NADH + H+ (R04426, EC 1.1.1.85). Catalysed by 3-isopropylmalate dehydrogenase: EJC51_33810. Then: 4-Methyl-2-oxopentanoate + CO2 <=> (2S)-2-Isopropyl-3-oxosuccinate (R01652). Non-enzymatic.

[dTDP-L-Rha biosynthesis, Glc-1P => dTDP-L-Rha (module M00793, complete in this genome)]
1) D-Glucose 1-phosphate <=> dTDP-glucose. dTTP + D-Glucose 1-phosphate <=> Diphosphate + dTDP-glucose (R02328, EC 2.7.7.24). Catalysed by glucose-1-phosphate thymidylyltransferase: EJC51_17130, EJC51_41625.
2) dTDP-glucose <=> dTDP-4-oxo-6-deoxy-D-glucose. dTDP-glucose <=> dTDP-4-oxo-6-deoxy-D-glucose + H2O (R06513, EC 4.2.1.46). Catalysed by dTDP-glucose 4,6-dehydratase: rfbB (EJC51_00195), rfbB (EJC51_17125), rfbB (EJC51_41630), rfbB (EJC51_47350).
3) dTDP-4-oxo-6-deoxy-D-glucose <=> dTDP-4-dehydro-beta-L-rhamnose (R06514, EC 5.1.3.13). Catalysed by dTDP-4-dehydrorhamnose 3,5-epimerase: rfbC (EJC51_17110).
4) dTDP-4-dehydro-beta-L-rhamnose <=> dTDP-L-rhamnose. dTDP-L-rhamnose + NADP+ <=> dTDP-4-dehydro-beta-L-rhamnose + NADPH + H+ (R02777, EC 1.1.1.133). Catalysed by dTDP-4-dehydrorhamnose reductase: EJC51_05330, rfbD (EJC51_17120).

[Lipoic acid biosynthesis, plants and bacteria, octanoyl-ACP => dihydrolipoyl-E2/H (module M00881, complete in this genome)]
1) Octanoyl-[acp] <=> [Lipoyl-carrier protein E2]-N6-octanoyl-L-lysine. Octanoyl-[acp] + Lipoyl-carrier protein E2 <=> [Lipoyl-carrier protein E2]-N6-octanoyl-L-lysine + Acyl-carrier protein (R12427, EC 2.3.1.181). Catalysed by lipoyl(octanoyl) transferase: lipB (EJC51_14650).
2) [Lipoyl-carrier protein E2]-N6-octanoyl-L-lysine <=> Enzyme N6-(dihydrolipoyl)lysine. [Lipoyl-carrier protein E2]-N6-octanoyl-L-lysine + [Fe-S] cluster scaffold protein carrying a [4Fe-4S]2+ cluster + 2 S-Adenosyl-L-methionine + 2 Reduced [2Fe-2S] ferredoxin + 8 H+ <=> Enzyme N6-(dihydrolipoyl)lysine + [Fe-S] cluster scaffold protein + 2 Hydrogen sulfide + 4 Fe2+ + 2 L-Methionine + 2 5'-Deoxyadenosine + 2 Oxidized [2Fe-2S] ferredoxin (R12423, EC 2.8.1.8). Catalysed by lipoyl synthase: lipA (EJC51_14655).
3) From the substrate of step 1: Octanoyl-[acp] <=> [Glycine cleavage system H]-N6-octanoyl-L-lysine. Octanoyl-[acp] + Glycine cleavage system H <=> [Glycine cleavage system H]-N6-octanoyl-L-lysine + Acyl-carrier protein (R12428, EC 2.3.1.181). Catalysed by lipoyl(octanoyl) transferase: lipB.
4) [Glycine cleavage system H]-N6-octanoyl-L-lysine <=> Dihydrolipoylprotein. [Glycine cleavage system H]-N6-octanoyl-L-lysine + [Fe-S] cluster scaffold protein carrying a [4Fe-4S]2+ cluster + 2 S-Adenosyl-L-methionine + 2 Reduced [2Fe-2S] ferredoxin + 8 H+ <=> Dihydrolipoylprotein + [Fe-S] cluster scaffold protein + 2 Hydrogen sulfide + 4 Fe2+ + 2 L-Methionine + 2 5'-Deoxyadenosine + 2 Oxidized [2Fe-2S] ferredoxin (R12424, EC 2.8.1.8). Catalysed by lipoyl synthase: lipA.

[Proline metabolism (module M00972, complete in this genome)]
1) L-Ornithine <=> L-Glutamate 5-semialdehyde. L-Ornithine + 2-Oxoglutarate <=> L-Glutamate 5-semialdehyde + L-Glutamate (R00667, EC 2.6.1.13). Catalysed by ornithine--oxo-acid transaminase: rocD (EJC51_08565), rocD (EJC51_29990), EJC51_39515.
2) L-Glutamate 5-semialdehyde <=> (S)-1-Pyrroline-5-carboxylate. L-Glutamate 5-semialdehyde <=> (S)-1-Pyrroline-5-carboxylate + H2O (R03314). Non-enzymatic.
3) (S)-1-Pyrroline-5-carboxylate <=> L-Proline. L-Proline + NAD+ <=> (S)-1-Pyrroline-5-carboxylate + NADH + H+ (R01248, EC 1.5.1.2). Catalysed by pyrroline-5-carboxylate reductase: proC (EJC51_27645). Alternatively: L-Proline + NADP+ <=> (S)-1-Pyrroline-5-carboxylate + NADPH + H+ (R01251, EC 1.5.1.2). Catalysed by pyrroline-5-carboxylate reductase: proC.
4) L-Proline <=> (S)-1-Pyrroline-5-carboxylate. L-Proline + Quinone <=> (S)-1-Pyrroline-5-carboxylate + Hydroquinone (R01253, EC 1.5.5.2). Catalysed by proline dehydrogenase: EJC51_33775.

[Serine biosynthesis, glycerate-3P => serine (module M00020, complete in this genome)]
1) 3-Phospho-D-glycerate <=> 3-Phosphonooxypyruvate. 3-Phospho-D-glycerate + NAD+ <=> 3-Phosphonooxypyruvate + NADH + H+ (R01513, EC 1.1.1.95). Catalysed by D-3-phosphoglycerate dehydrogenase / 2-oxoglutarate reductase: EJC51_33735.
2) 3-Phosphonooxypyruvate <=> O-Phospho-L-serine. O-Phospho-L-serine + 2-Oxoglutarate <=> 3-Phosphonooxypyruvate + L-Glutamate (R04173, EC 2.6.1.52). Catalysed by phosphoserine aminotransferase: serC (EJC51_22550).
3) O-Phospho-L-serine <=> L-Serine. O-Phospho-L-serine + H2O <=> L-Serine + Orthophosphate (R00582, EC 3.1.3.3). Catalysed by phosphoserine phosphatase: serB (EJC51_12085), EJC51_24565.

[C10-C20 isoprenoid biosynthesis, bacteria (module M00364, complete in this genome)]
1) Dimethylallyl diphosphate + Isopentenyl diphosphate <=> Geranyl diphosphate. Dimethylallyl diphosphate + Isopentenyl diphosphate <=> Diphosphate + Geranyl diphosphate (R01658, EC 2.5.1.1). Catalysed by geranylgeranyl diphosphate synthase, type I: EJC51_05760, EJC51_07545, EJC51_32295, EJC51_39485, EJC51_46960.
2) Geranyl diphosphate + Isopentenyl diphosphate <=> trans,trans-Farnesyl diphosphate. Geranyl diphosphate + Isopentenyl diphosphate <=> Diphosphate + trans,trans-Farnesyl diphosphate (R02003, EC 2.5.1.10). Catalysed by geranylgeranyl diphosphate synthase, type I: EJC51_05760, EJC51_07545, EJC51_32295, EJC51_39485, EJC51_46960.
3) trans,trans-Farnesyl diphosphate + Isopentenyl diphosphate <=> Geranylgeranyl diphosphate. trans,trans-Farnesyl diphosphate + Isopentenyl diphosphate <=> Diphosphate + Geranylgeranyl diphosphate (R02061, EC 2.5.1.29). Catalysed by geranylgeranyl diphosphate synthase, type I: EJC51_05760, EJC51_07545, EJC51_32295, EJC51_39485, EJC51_46960.

[Proline biosynthesis, glutamate => proline (module M00015, complete in this genome)]
1) L-Glutamate <=> L-Glutamyl 5-phosphate. ATP + L-Glutamate <=> ADP + L-Glutamyl 5-phosphate (R00239, EC 2.7.2.11). Catalysed by glutamate 5-kinase: EJC51_17040.
2) L-Glutamyl 5-phosphate <=> L-Glutamate 5-semialdehyde. L-Glutamate 5-semialdehyde + Orthophosphate + NADP+ <=> L-Glutamyl 5-phosphate + NADPH + H+ (R03313, EC 1.2.1.41). Catalysed by glutamate-5-semialdehyde dehydrogenase: EJC51_17030.
3) L-Glutamate 5-semialdehyde <=> (S)-1-Pyrroline-5-carboxylate. L-Glutamate 5-semialdehyde <=> (S)-1-Pyrroline-5-carboxylate + H2O (R03314). Non-enzymatic.
4) (S)-1-Pyrroline-5-carboxylate <=> L-Proline. Reaction R01251 (proC), as in step 3 of module M00972.

[Betaine biosynthesis, choline => betaine (module M00555, complete in this genome)]
1) Choline <=> Betaine aldehyde. Choline + Acceptor <=> Betaine aldehyde + Reduced acceptor (R01025, EC 1.1.99.1). Catalysed by choline dehydrogenase: betA (EJC51_07220).
2) Betaine aldehyde <=> Betaine. Betaine aldehyde + NAD+ + H2O <=> Betaine + NADH + 2 H+ (R02565, EC 1.2.1.8). Catalysed by betaine-aldehyde dehydrogenase: EJC51_07205, EJC51_29925, EJC51_34420, EJC51_34480. Alternatively: Betaine aldehyde + NADP+ + H2O <=> Betaine + NADPH + 2 H+ (R02566, EC 1.2.1.8). Catalysed by betaine-aldehyde dehydrogenase: EJC51_07205, EJC51_29925, EJC51_34420, EJC51_34480.

[Dissimilatory nitrate reduction, nitrate => ammonia (module M00530, complete in this genome)]
1) Nitrate <=> Nitrite. Nitrite + Acceptor + H2O <=> Nitrate + Reduced acceptor (R00798, EC 1.7.99.-). Catalysed by assimilatory nitrate reductase electron transfer subunit: EJC51_16380; nitrate reductase / nitrite oxidoreductase, alpha subunit: EJC51_38185; nitrate reductase / nitrite oxidoreductase, beta subunit: narH (EJC51_38180); nitrate reductase gamma subunit: narI (EJC51_38170). Alternatively: Nitrate + Hydroquinone <=> Nitrite + Quinone + H2O (R09497, EC 1.7.5.1). Catalysed by nitrate reductase / nitrite oxidoreductase, alpha subunit: EJC51_38185; nitrate reductase / nitrite oxidoreductase, beta subunit: narH; nitrate reductase gamma subunit: narI.
2) Nitrite <=> Ammonia. Ammonia + 3 NAD+ + 2 H2O <=> Nitrite + 3 NADH + 3 H+ (R00787, EC 1.7.1.15). Catalysed by nitrite reductase (NADH) large subunit: EJC51_16385; nitrite reductase (NADH) small subunit: nirD (EJC51_16390).

[Pyruvate oxidation, pyruvate => acetyl-CoA (module M00307, complete in this genome)]
1) Pyruvate + Thiamin diphosphate => 2-(alpha-Hydroxyethyl)thiamine diphosphate. Pyruvate + Thiamin diphosphate <=> 2-(alpha-Hydroxyethyl)thiamine diphosphate + CO2 (R00014, EC 1.2.4.1, 2.2.1.6). Catalysed by pyruvate dehydrogenase E1 component: aceE (EJC51_01695), aceE (EJC51_14590), aceE (EJC51_15740); acetolactate synthase I/II/III large subunit: EJC51_19095, EJC51_33720; acetolactate synthase I/III small subunit: ilvN.
2) 2-(alpha-Hydroxyethyl)thiamine diphosphate + Enzyme N6-(lipoyl)lysine <=> [Dihydrolipoyllysine-residue acetyltransferase] S-acetyldihydrolipoyllysine + Thiamin diphosphate (R03270, EC 1.2.4.1). Catalysed by pyruvate dehydrogenase E1 component: aceE.
3) [Dihydrolipoyllysine-residue acetyltransferase] S-acetyldihydrolipoyllysine => Acetyl-CoA + Enzyme N6-(dihydrolipoyl)lysine. Acetyl-CoA + Enzyme N6-(dihydrolipoyl)lysine <=> CoA + [Dihydrolipoyllysine-residue acetyltransferase] S-acetyldihydrolipoyllysine (R02569, EC 2.3.1.12). Catalysed by pyruvate dehydrogenase E2 component (dihydrolipoyllysine-residue acetyltransferase): sucB (EJC51_14575).
* Alternative to steps 1-3: Pyruvate <=> Acetyl-CoA. Pyruvate + CoA + NAD+ <=> Acetyl-CoA + CO2 + NADH + H+ (R00209, EC 1.2.1.104). Catalysed by pyruvate dehydrogenase E1 component: aceE; dihydrolipoyl dehydrogenase: lpdA; pyruvate dehydrogenase E2 component (dihydrolipoyllysine-residue acetyltransferase): sucB. Alternatively: 2 Reduced ferredoxin + Acetyl-CoA + CO2 + 2 H+ <=> 2 Oxidized ferredoxin + Pyruvate + CoA (R01196, EC 1.2.7.1, 1.2.7.11). Catalysed by pyruvate ferredoxin oxidoreductase alpha subunit: porA (EJC51_04815); pyruvate ferredoxin oxidoreductase beta subunit: EJC51_04820; pyruvate ferredoxin oxidoreductase gamma subunit: EJC51_04810; 2-oxoglutarate/2-oxoacid ferredoxin oxidoreductase subunit alpha: EJC51_28755; 2-oxoglutarate/2-oxoacid ferredoxin oxidoreductase subunit beta: EJC51_28750.
4) Enzyme N6-(dihydrolipoyl)lysine <=> Enzyme N6-(lipoyl)lysine. Reaction R07618 (lpdA), as in step 3 of module M00011.

[Phosphatidylethanolamine (PE) biosynthesis, PA => PS => PE (module M00093, complete in this genome)]
1) Phosphatidate <=> CDP-diacylglycerol. CTP + Phosphatidate <=> Diphosphate + CDP-diacylglycerol (R01799, EC 2.7.7.41). Catalysed by phosphatidate cytidylyltransferase: EJC51_34345.
2) CDP-diacylglycerol <=> Phosphatidylserine. CDP-diacylglycerol + L-Serine <=> CMP + Phosphatidylserine (R01800, EC 2.7.8.8). Catalysed by CDP-diacylglycerol---serine O-phosphatidyltransferase: pssA (EJC51_37815).
3) Phosphatidylserine <=> Phosphatidylethanolamine. Phosphatidylserine <=> Phosphatidylethanolamine + CO2 (R02055, EC 4.1.1.65). Catalysed by phosphatidylserine decarboxylase: EJC51_37820.

[GDP-Man biosynthesis, Fru-6P => GDP-Man (module M01000, complete in this genome)]
1) D-Fructose 6-phosphate <=> D-Mannose 6-phosphate. D-Mannose 6-phosphate <=> D-Fructose 6-phosphate (R00772, EC 5.3.1.8). Catalysed by mannose-6-phosphate isomerase: manA (EJC51_20680).
2) D-Mannose 6-phosphate <=> D-Mannose 1-phosphate (R01818, EC 5.4.2.8). Catalysed by phosphomannomutase: EJC51_20695, EJC51_30460; mannose-1-phosphate guanylyltransferase / phosphomannomutase: EJC51_09450.
3) D-Mannose 1-phosphate <=> GDP-mannose. GTP + D-Mannose 1-phosphate <=> Diphosphate + GDP-mannose (R00885, EC 2.7.7.13). Catalysed by mannose-1-phosphate guanylyltransferase: EJC51_20745; mannose-1-phosphate guanylyltransferase / phosphomannomutase: EJC51_09450.

[GABA biosynthesis, eukaryotes, putrescine => GABA (module M00135, complete in this genome)]
1) Putrescine <=> N-Acetylputrescine. Reaction R01156. No gene is listed for this step.
2) N-Acetylputrescine <=> N4-Acetylaminobutanal. N-Acetylputrescine + H2O + Oxygen <=> N4-Acetylaminobutanal + Ammonia + Hydrogen peroxide (R04025, EC 1.4.3.4). Catalysed by monoamine oxidase: EJC51_22250, EJC51_43785.
3) N4-Acetylaminobutanal <=> 4-Acetamidobutanoate. N4-Acetylaminobutanal + NAD+ + H2O <=> 4-Acetamidobutanoate + NADH + H+ (R05050, EC 1.2.1.3). Catalysed by aldehyde dehydrogenase (NAD+): EJC51_02500, EJC51_06010, EJC51_11390, EJC51_15450, EJC51_27245, EJC51_30435.
4) 4-Acetamidobutanoate <=> 4-Aminobutanoate. Reaction R01987. No gene is listed for this step.

[Phosphate acetyltransferase-acetate kinase pathway, acetyl-CoA => acetate (module M00579, complete in this genome)]
1) Acetyl-CoA <=> Acetyl phosphate. Acetyl-CoA + Orthophosphate <=> CoA + Acetyl phosphate (R00230, EC 2.3.1.8). Catalysed by phosphate acetyltransferase: EJC51_33160.
2) Acetyl phosphate <=> Acetate. ATP + Acetate <=> ADP + Acetyl phosphate (R00315, EC 2.7.2.1). Catalysed by acetate kinase: EJC51_33155.

[Reductive citrate cycle (Arnon-Buchanan cycle) (module M00173, partly present)]
1) Acetyl-CoA <=> Pyruvate. Reaction R01196 (porA, EJC51_04820, EJC51_04810, EJC51_28755, EJC51_28750), as in the alternative to steps 1-3 of module M00307.
2) Pyruvate <=> Phosphoenolpyruvate. ATP + Pyruvate + Orthophosphate <=> AMP + Phosphoenolpyruvate + Diphosphate (R00206, EC 2.7.9.1). Catalysed by pyruvate, orthophosphate dikinase: EJC51_04360, EJC51_16430.
3) Phosphoenolpyruvate <=> Oxaloacetate. Orthophosphate + Oxaloacetate <=> H2O + Phosphoenolpyruvate + CO2 (R00345, EC 4.1.1.31). Catalysed by phosphoenolpyruvate carboxylase: EJC51_21325.
* Alternative to steps 2-3: Pyruvate <=> Oxaloacetate. ATP + Pyruvate + HCO3- <=> ADP + Orthophosphate + Oxaloacetate (R00344, EC 6.4.1.1). Catalysed by pyruvate carboxylase: EJC51_07965.
4) Oxaloacetate <=> (S)-Malate. Reaction R00342 (EJC51_29885), as in step 7 of module M00011.
5) (S)-Malate <=> Fumarate. Reaction R01082 (EJC51_31215, EJC51_31210), as in step 6 of module M00011.
6) Fumarate <=> Succinate. Reaction R02164 (EJC51_01635, EJC51_30120, EJC51_31450, EJC51_40645, EJC51_30115, EJC51_31445, EJC51_40650), as in step 5 of module M00011.
7) Succinate <=> Succinyl-CoA. Reaction R00405 (sucD, EJC51_29825, EJC51_38465), as in step 4 of module M00011.
8) Succinyl-CoA <=> 2-Oxoglutarate. Reaction R01197 (EJC51_28755, EJC51_28750), as in the alternative to steps 1-2 of module M00011.
9) 2-Oxoglutarate <=> Isocitrate. Reaction R00267 (EJC51_40225), as in step 3 of module M00010.
10) Isocitrate <=> cis-Aconitate. Reaction R01900 (acnA), as in step 2 of module M00010.
11) cis-Aconitate <=> Citrate. Reaction R01325 (acnA), as in step 2 of module M00010.
12) Citrate <=> (3S)-Citryl-CoA. Reaction R01322. No gene is listed for this step.
13) (3S)-Citryl-CoA <=> Oxaloacetate + Acetyl-CoA. Reaction R00354. No gene is listed for this step.

[Cobalamin biosynthesis, anaerobic, uroporphyrinogen III => sirohydrochlorin => cobyrinate a,c-diamide (module M00924, partly present)]
1) Uroporphyrinogen III <=> Precorrin 2. Reaction R03194 (cobA, EJC51_27760), as in step 6 of module M00846.
2) Precorrin 2 <=> Sirohydrochlorin. Reaction R03947 (cobA), as in step 7 of module M00846.
3) Sirohydrochlorin <=> Cobalt-sirohydrochlorin. Sirohydrochlorin + Cobalt ion <=> Cobalt-sirohydrochlorin + 2 H+ (R05807, EC 4.99.1.3). Catalysed by sirohydrochlorin cobaltochelatase: EJC51_12420.
4) Cobalt-sirohydrochlorin <=> Cobalt-factor III. Cobalt-sirohydrochlorin + S-Adenosyl-L-methionine <=> Cobalt-factor III + S-Adenosyl-L-homocysteine (R05808, EC 2.1.1.151). Catalysed by precorrin-2/cobalt-factor-2 C20-methyltransferase: cobI (EJC51_12390).
5) Cobalt-factor III <=> Cobalt-precorrin 4. S-Adenosyl-L-methionine + Cobalt-factor III + Reduced acceptor <=> S-Adenosyl-L-homocysteine + Cobalt-precorrin 4 + Acceptor (R11580, EC 2.1.1.272). Catalysed by cobalt-precorrin 5A hydrolase / cobalt-factor III methyltransferase / precorrin-3B C17-methyltransferase: cobJ (EJC51_12410).
6) Cobalt-precorrin 4 <=> Cobalt-precorrin 5A. Cobalt-precorrin 4 + S-Adenosyl-L-methionine <=> Cobalt-precorrin 5A + S-Adenosyl-L-homocysteine (R05810, EC 2.1.1.271). Catalysed by precorrin-4/cobalt-precorrin-4 C11-methyltransferase: cobM (EJC51_12400).
7) Cobalt-precorrin 5A <=> Cobalt-precorrin 5B. Cobalt-precorrin 5A + H2O <=> Cobalt-precorrin 5B + Acetaldehyde (R07772, EC 3.7.1.12). Catalysed by cobalt-precorrin 5A hydrolase / cobalt-factor III methyltransferase / precorrin-3B C17-methyltransferase: cobJ.
8) Cobalt-precorrin 5B <=> Cobalt-precorrin 6. Reaction R07773. No gene is listed for this step.
9) Cobalt-precorrin 6 <=> Cobalt-dihydro-precorrin 6. Cobalt-precorrin 6 + NADH + H+ <=> Cobalt-dihydro-precorrin 6 + NAD+ (R05812, EC 1.3.1.106). Catalysed by precorrin-6A/cobalt-precorrin-6A reductase: EJC51_39835.
10) Cobalt-dihydro-precorrin 6 <=> Cobalt-precorrin 7. Cobalt-dihydro-precorrin 6 + S-Adenosyl-L-methionine <=> Cobalt-precorrin 7 + S-Adenosyl-L-homocysteine + CO2 (R07774, EC 2.1.1.196). Catalysed by precorrin-6B C5,15-methyltransferase / cobalt-precorrin-6B C5,C15-methyltransferase: cbiE (EJC51_10395), cbiE (EJC51_12405).
11) Cobalt-precorrin 7 <=> Cobalt-precorrin 8. Cobalt-precorrin 7 + S-Adenosyl-L-methionine <=> Cobalt-precorrin 8 + S-Adenosyl-L-homocysteine (R07775, EC 2.1.1.289). Catalysed by precorrin-6B C5,15-methyltransferase / cobalt-precorrin-6B C5,C15-methyltransferase: cbiE.
12) Cobalt-precorrin 8 <=> Cobyrinate (R05814, EC 5.4.99.60). Catalysed by precorrin-8X/cobalt-precorrin-8 methylmutase: EJC51_12415.
13) Cobyrinate <=> Cob(II)yrinate a,c diamide. Cobyrinate + 2 L-Glutamine + 2 ATP + 2 H2O <=> Cob(II)yrinate a,c diamide + 2 L-Glutamate + 2 ADP + 2 Orthophosphate (R05815, EC 6.3.5.11). Catalysed by cobyrinic acid a,c-diamide synthase: EJC51_12385.

[Tetrahydrofolate biosynthesis, GTP => THF (module M00126, partly present)]
1) GTP <=> Formamidopyrimidine nucleoside triphosphate. GTP + H2O <=> Formamidopyrimidine nucleoside triphosphate (R00428, EC 3.5.4.16). Catalysed by GTP cyclohydrolase IA: folE (EJC51_27330).
2) Formamidopyrimidine nucleoside triphosphate <=> 2,5-Diaminopyrimidine nucleoside triphosphate. Formamidopyrimidine nucleoside triphosphate + H2O <=> 2,5-Diaminopyrimidine nucleoside triphosphate + Formate (R05046, EC 3.5.4.16). Catalysed by GTP cyclohydrolase IA: folE.
3) 2,5-Diaminopyrimidine nucleoside triphosphate <=> 2,5-Diamino-6-(5'-triphosphoryl-3',4'-trihydroxy-2'-oxopentyl)-amino-4-oxopyrimidine (R05048, EC 3.5.4.16). Catalysed by GTP cyclohydrolase IA: folE.
4) 2,5-Diamino-6-(5'-triphosphoryl-3',4'-trihydroxy-2'-oxopentyl)-amino-4-oxopyrimidine <=> 7,8-Dihydroneopterin 3'-triphosphate. 7,8-Dihydroneopterin 3'-triphosphate + H2O <=> 2,5-Diamino-6-(5'-triphosphoryl-3',4'-trihydroxy-2'-oxopentyl)-amino-4-oxopyrimidine (R04639, EC 3.5.4.16). Catalysed by GTP cyclohydrolase IA: folE.
5) 7,8-Dihydroneopterin 3'-triphosphate <=> Dihydroneopterin phosphate. Reaction R04638. No gene is listed for this step.
6) Dihydroneopterin phosphate <=> 7,8-Dihydroneopterin. Reaction R04621. No gene is listed for this step.
* Alternative to steps 5-6: 7,8-Dihydroneopterin 3'-triphosphate <=> 7,8-Dihydroneopterin. 7,8-Dihydroneopterin 3'-triphosphate + 3 H2O <=> 7,8-Dihydroneopterin + 3 Orthophosphate (R04620, EC 3.1.3.1). Catalysed by alkaline phosphatase D: EJC51_08815, EJC51_13945, EJC51_15070, EJC51_17075.
7) 7,8-Dihydroneopterin <=> 6-(Hydroxymethyl)-7,8-dihydropterin. 7,8-Dihydroneopterin <=> Glycolaldehyde + 6-(Hydroxymethyl)-7,8-dihydropterin (R03504, EC 4.1.2.25). Catalysed by 7,8-dihydroneopterin aldolase/epimerase/oxygenase: folB (EJC51_27345).
8) 6-(Hydroxymethyl)-7,8-dihydropterin <=> 6-Hydroxymethyl-7,8-dihydropterin diphosphate. ATP + 6-(Hydroxymethyl)-7,8-dihydropterin <=> AMP + 6-Hydroxymethyl-7,8-dihydropterin diphosphate (R03503, EC 2.7.6.3). Catalysed by 2-amino-4-hydroxy-6-hydroxymethyldihydropteridine diphosphokinase: folK (EJC51_27340).
9) From the product of step 7: 6-(Hydroxymethyl)-7,8-dihydropterin <=> Dihydropteroate. 6-(Hydroxymethyl)-7,8-dihydropterin + 4-Aminobenzoate <=> Dihydropteroate + H2O (R03066, EC 2.5.1.15). Catalysed by dihydropteroate synthase: folP (EJC51_07160), folP (EJC51_27355).
10) From the product of step 8: 6-Hydroxymethyl-7,8-dihydropterin diphosphate <=> Dihydropteroate. 6-Hydroxymethyl-7,8-dihydropterin diphosphate + 4-Aminobenzoate <=> Diphosphate + Dihydropteroate (R03067, EC 2.5.1.15). Catalysed by dihydropteroate synthase: folP.
11) Dihydropteroate <=> Dihydrofolate. ATP + Dihydropteroate + L-Glutamate <=> ADP + Orthophosphate + Dihydrofolate (R02237, EC 6.3.2.12, 6.3.2.17). Catalysed by dihydrofolate synthase / folylpolyglutamate synthase: EJC51_17225.
12) Dihydrofolate <=> Tetrahydrofolate. Reaction R00936 or R00939. No gene is listed for this step.

[Heme biosynthesis, plants and bacteria, glutamate => heme (module M00121, partly present)]
1) L-Glutamate <=> L-Glutamyl-tRNA(Glu). tRNA(Glu) + L-Glutamate + ATP <=> L-Glutamyl-tRNA(Glu) + Diphosphate + AMP (R05578, EC 6.1.1.17). Catalysed by glutamyl-tRNA synthetase: EJC51_33970.
2) L-Glutamyl-tRNA(Glu) <=> (S)-4-Amino-5-oxopentanoate. Reaction R04109 (EJC51_27750), as in step 1 of module M00926.
3) (S)-4-Amino-5-oxopentanoate <=> 5-Aminolevulinate. Reaction R02272 (EJC51_05295, hemL), as in step 2 of module M00926.
4) 5-Aminolevulinate <=> Porphobilinogen. Reaction R00036 (hemB), as in step 3 of module M00926.
5) Porphobilinogen <=> Hydroxymethylbilane. Reaction R00084 (hemC, EJC51_27755), as in step 4 of module M00926.
6) Hydroxymethylbilane <=> Uroporphyrinogen III. Reaction R03165 (EJC51_20135, EJC51_27760), as in step 5 of module M00926.
7) Uroporphyrinogen III <=> Coproporphyrinogen III. Reaction R03197 (hemE), as in step 6 of module M00926.
8) Coproporphyrinogen III <=> Protoporphyrinogen IX. Reaction R03220 or R06895. No gene is listed for this step.
9) Protoporphyrinogen IX <=> Protoporphyrin. Protoporphyrinogen IX + 3 Oxygen <=> Protoporphyrin + 3 Hydrogen peroxide (R03222, EC 1.3.3.4). Catalysed by protoporphyrinogen/coproporphyrinogen III oxidase: hemG. Alternatively: Protoporphyrinogen IX + 3 Quinone <=> Protoporphyrin + 3 Hydroquinone (R09489, EC 1.3.5.3). Catalysed by menaquinone-dependent protoporphyrinogen oxidase: EJC51_04560, EJC51_04660.
10) Protoporphyrin <=> Heme. Protoporphyrin + Fe2+ <=> Heme + 2 H+ (R00310, EC 4.98.1.1). Catalysed by protoporphyrin/coproporphyrin ferrochelatase: EJC51_35420.

[Cobalamin biosynthesis, aerobic, uroporphyrinogen III => precorrin 2 => cobyrinate a,c-diamide (module M00925, partly present)]
1) Uroporphyrinogen III <=> Precorrin 2. Reaction R03194 (cobA, EJC51_27760), as in step 6 of module M00846.
2) Precorrin 2 <=> Precorrin 3A. S-Adenosyl-L-methionine + Precorrin 2 <=> S-Adenosyl-L-homocysteine + Precorrin 3A + H+ (R03948, EC 2.1.1.130). Catalysed by precorrin-2/cobalt-factor-2 C20-methyltransferase: cobI.
3) Precorrin 3A <=> Precorrin 3B. Reaction R05217. No gene is listed for this step.
4) Precorrin 3B <=> Precorrin 4. S-Adenosyl-L-methionine + Precorrin 3B <=> S-Adenosyl-L-homocysteine + Precorrin 4 (R05180, EC 2.1.1.131). Catalysed by cobalt-precorrin 5A hydrolase / cobalt-factor III methyltransferase / precorrin-3B C17-methyltransferase: cobJ.
5) Precorrin 4 <=> Precorrin 5. S-Adenosyl-L-methionine + Precorrin 4 <=> S-Adenosyl-L-homocysteine + Precorrin 5 (R05181, EC 2.1.1.133). Catalysed by precorrin-4/cobalt-precorrin-4 C11-methyltransferase: cobM.
6) Precorrin 5 <=> Precorrin 6X. Precorrin 6X + Acetate + S-Adenosyl-L-homocysteine <=> Precorrin 5 + S-Adenosyl-L-methionine + H2O (R05219, EC 2.1.1.152). Catalysed by precorrin-6A synthase: cobF (EJC51_39850).
7) Precorrin 6X <=> Precorrin 6Y. Precorrin 6Y + NADP+ <=> Precorrin 6X + NADPH + H+ (R05150, EC 1.3.1.54). Catalysed by precorrin-6A/cobalt-precorrin-6A reductase: EJC51_39835.
